One subsystem of universe_bacteria (cdanielmachado/carveme), a genome-scale metabolic model of an organism or community that the file does not name: 15 reactions.
The model file names no subsystems; reactions are grouped by the subsystem or pathway that their identifiers have in BiGG, VMH, KEGG or MetaCyc, so a group may be only a fragment of its pathway.

1. Salicin 6-phosphate glucohydrolase
   H2O + Salicin 6-phosphate <-> 2-(Hydroxymethyl)phenol + Beta D glucose 6 phosphate  (cytosol)

2. Acylphosphatase (2)
   Acetyl phosphate + H2O -> Acetate + H+ + Phosphate  (cytosol)

3. Acetyl-CoA synthetase
   Acetate + ATP + CoA -> Acetyl-CoA + AMP + Diphosphate  (cytosol)

4. FADH2 dehydrogenase (menaquinone 7 as acceptor)
   FADH2 + Menaquinone 7 -> FAD + Menaquinol 7  (cytosol)

5. Isocitrate:NADP+ oxidoreductase (decarboxylating)
   Isocitrate + NADP+ <-> H+ + NADPH + Oxalosuccinate  (cytosol)

6. Oxalosuccinate carboxy-lyase (2-oxoglutarate-forming)
   H+ + Oxalosuccinate -> 2-Oxoglutarate + CO2  (cytosol)

7. Lactate-quinone oxidoreductase
   L-Lactate + Menaquinone 7 -> Menaquinol 7 + Pyruvate  (cytosol)

8. Acetolactate synthase, EC 2.2.1.6
   H+ + Pyruvate + Thiamine diphosphate -> CO2 + Hydroxy ethyl Thiamin diphosphate  (cytosol)
   MetaNetX MNXR95272

9. Pyruvate:menaquinone oxidoreductase
   H2O + Menaquinone 7 + Pyruvate -> Acetate + CO2 + Menaquinol 7  (cytosol)

10. Malate dehydrogenase (menaquinone 7 as acceptor)
   L-Malate + Menaquinone 7 -> Menaquinol 7 + Oxaloacetate  (cytosol)

11. Phosphofructokinase (s7p)
   ATP + Sedoheptulose 7-phosphate -> ADP + Sedoheptulose 1,7-bisphosphate + H+  (cytosol)

12. D-ribulokinase (reversible)
   ATP + D-Ribulose -> ADP + D-Ribulose 5-phosphate + H+  (cytosol)

13. Succinate dehydrogenase dehydrogenase (menaquinone 8 as acceptor)
   FAD + 2 H+ + Menaquinone 7 + Succinate -> FADH2 + Fumarate + Menaquinol 7  (cytosol)

14. Glyceraldehyde-3-phosphate dehydrogenase
   Glyceraldehyde 3-phosphate + NAD+ + Phosphate -> 3-Phospho-D-glyceroyl phosphate + NADH + H+  (cytosol)

15. Glyceraldehyde-3-phosphate dehydrogenase (NADP)
   3-Phospho-D-glyceroyl phosphate + NADPH + H+ -> Glyceraldehyde 3-phosphate + NADP+ + Phosphate  (cytosol)

Subsystem: Energy Production and Conversion